One subsystem of Path2Models BMID000000141220, a genome-scale metabolic model of Escherichia coli O81 (strain ED1a): 45 reactions and 103 genes.
The model assigns no subsystems; reactions are grouped by the KEGG pathway of their KEGG reaction, so a group may be only a fragment of its pathway. Arrows are two-way because the pipeline did not curate directions.

reaction | equation | compartment | EC | gene rule | PMID
D-fructose-1,6-bisphosphate D-glyceraldehyde-3-phosphate-lyase (glycerone-phosphate-forming) | D-fructofuranose 1,6-bisphosphate(4-) ⇌ D-glyceraldehyde 3-phosphate + glycerone phosphate | intracellular | 4.1.2.13 | ECED1_3380 or ECED1_4343 or ECED1_4344 or MetaCyc_GJCU_2001_MONOMER or MetaCyc_GJCU_2743_MONOMER or MetaCyc_GJCU_3231_MONOMER or MetaCyc_GJCU_4628_MONOMER or MetaCyc_GJCU_3425_MONOMER | -
D-glyceraldehyde-3-phosphate:NAD+ oxidoreductase (phosphorylating) | H(+) + NADH(2-) + 3-phosphonato-D-glyceroyl phosphate(4-) ⇌ D-glyceraldehyde 3-phosphate + NAD(+) + phosphate | intracellular | 1.2.1.12, 1.2.1.13, 1.2.1.59 | ECED1_1574 or ECED1_1984 or MetaCyc_GJCU_1601_MONOMER or MetaCyc_GJCU_2007_MONOMER | -
D-glyceraldehyde-3-phosphate aldose-ketose-isomerase | glycerone phosphate ⇌ D-glyceraldehyde 3-phosphate | intracellular | 5.3.1.1 | ECED1_4621 or MetaCyc_GJCU_4665_MONOMER | -
D-glyceraldehyde-3-phosphate:NADP+ oxidoreductase (phosphorylating) | H(+) + 3-phosphonato-D-glyceroyl phosphate(4-) + NADPH ⇌ NADP(+) + D-glyceraldehyde 3-phosphate + phosphate | intracellular | 1.2.1.13, 1.2.1.59 | ECED1_1574 or ECED1_1984 | -
Ethanol:NADP+ oxidoreductase | H(+) + NADPH + acetaldehyde ⇌ ethanol + NADP(+) | intracellular | 1.1.1.1, 1.1.1.184, 1.1.1.191, 1.1.1.2, 1.1.1.21, 1.1.1.215, 1.1.1.263, 1.1.1.265, 1.1.1.283, 1.1.1.71, 1.1.1.72, 1.1.1.79, 1.1.1.91 | ECED1_0384 or ECED1_1392 or ECED1_1631 or ECED1_2886 or ECED1_4275 | -
ethanol:NAD+ oxidoreductase | H(+) + NADH(2-) + acetaldehyde ⇌ ethanol + NAD(+) | intracellular | 1.1.1.1, 1.1.1.6, 1.1.1.71, 1.1.1.78 | ECED1_0384 or ECED1_1392 or ECED1_1631 or ECED1_4275 or ECED1_2886 or MetaCyc_GJCU_386_MONOMER or MetaCyc_GJCU_1658_MONOMER or MetaCyc_GJCU_3493_MONOMER or MetaCyc_GJCU_4319_MONOMER | -
ethanol:cytochrome c oxidoreductase | 2 H(+) + 2 ferrocytochrome c + acetaldehyde ⇌ 2 ferricytochrome c + ethanol | intracellular | 1.1.2.8 | ECED1_0384 or ECED1_1392 or ECED1_1631 or ECED1_2886 or ECED1_4275 | -
ethanol:cytochrome c oxidoreductase | 2 H(+) + 2 a reduced cytochrome cL + acetaldehyde ⇌ ethanol + 2 Cytochrome cL | intracellular | 1.1.2.7 | ECED1_0384 or ECED1_1392 or ECED1_1631 or ECED1_2886 or ECED1_4275 | -
enzyme N6-(dihydrolipoyl)lysine:NAD+ oxidoreductase | H(+) + NADH(2-) + Enzyme N6-(lipoyl)lysine ⇌ dihydrolipoylprotein + NAD(+) | intracellular | 1.8.1.4 | ECED1_0120 or ECED1_4772 or ECED1_0695 or ECED1_0696 or ECED1_4771 or ECED1_0118 or ECED1_0119 | -
acetyl-CoA:enzyme N6-(dihydrolipoyl)lysine S-acetyltransferase | dihydrolipoylprotein + acetyl-CoA(4-) ⇌ CoA + [Dihydrolipoyllysine-residue acetyltransferase] S-acetyldihydrolipoyllysine | intracellular | 2.3.1.12 | ECED1_0119 or ECED1_0118 or ECED1_0120 or ECED1_4772 | -
R03270 | H(+) + [Dihydrolipoyllysine-residue acetyltransferase] S-acetyldihydrolipoyllysine + Thiamine diphosphate ⇌ 2-Hydroxyethyl-ThPP + Enzyme N6-(lipoyl)lysine | intracellular | 1.2.4.1 | ECED1_0118 or ECED1_0119 or ECED1_0120 or ECED1_4772 | -
pyruvate:thiamin diphosphate acetaldehydetransferase (decarboxylating) | H(+) + H(+) + pyruvate + Thiamine diphosphate ⇌ CO(2) + 2-Hydroxyethyl-ThPP | intracellular | 1.2.4.1, 2.2.1.6, 4.1.1.1 | ECED1_0118 or ECED1_0079 or ECED1_0080 or ECED1_4366 or ECED1_4367 or ECED1_4454 or ECED1_4455 or ECED1_0119 or ECED1_0120 or ECED1_4772 or MetaCyc_GJCU_854_MONOMER or MetaCyc_GJCU_123_MONOMER | -
ATP:oxaloacetate carboxy-lyase (transphosphorylating;phosphoenolpyruvate-forming) | CO(2) + ADP + phosphoenolpyruvate ⇌ ATP + oxaloacetate | intracellular | 4.1.1.49 | ECED1_4063 or ECED1_4661 or MetaCyc_GJCU_4108_MONOMER | -
GTP:oxaloacetate carboxy-lyase (adding GTP;phosphoenolpyruvate-forming) | H(+) + oxaloacetate + GTP ⇌ CO(2) + GDP(2-) + phosphoenolpyruvate | intracellular | 4.1.1.32 | ECED1_4063 or ECED1_4661 | -
pyruvate:ferredoxin 2-oxidoreductase (CoA-acetylating) | H(+) + CO(2) + reduced ferredoxin + acetyl-CoA(4-) ⇌ CoA + oxidized ferredoxin + pyruvate | intracellular | 1.2.7.-, 1.2.7.1 | ECED1_0118 or ECED1_0119 or ECED1_0120 or ECED1_0787 or ECED1_0930 or ECED1_3461 or ECED1_3779 or ECED1_4656 or ECED1_4772 or ECED1_1561 | -
ATP:pyruvate 2-O-phosphotransferase | pyruvate + ATP ⇌ H(+) + ADP + phosphoenolpyruvate | intracellular | 2.7.1.40 | ECED1_1875 or ECED1_2059 or ECED1_2949 or ECED1_1904 or MetaCyc_GJCU_1896_MONOMER or MetaCyc_GJCU_2085_MONOMER | -
2-phospho-D-glycerate hydro-lyase (phosphoenolpyruvate-forming) | H2O + phosphoenolpyruvate ⇌ 2-phospho-D-glycerate | intracellular | 4.2.1.11 | ECED1_3232 or MetaCyc_GJCU_1771_MONOMER or MetaCyc_GJCU_2745_MONOMER or MetaCyc_GJCU_4709_MONOMER or MetaCyc_GJCU_3270_MONOMER | -
2-Phospho-D-glycerate 2,3-phosphomutase | 3-phospho-D-glycerate ⇌ 2-phospho-D-glycerate | intracellular | 5.4.2.1, 5.4.2.4 | ECED1_0716 or ECED1_4298 or ECED1_5268 or MetaCyc_GJCU_5318_MONOMER or MetaCyc_GJCU_732_MONOMER or MetaCyc_GJCU_4342_MONOMER | -
ITP:oxaloacetate carboxy-lyase (adding ITP; phosphoenolpyruvate-forming) | H(+) + CO(2) + phosphoenolpyruvate + IDP ⇌ ITP(3-) + oxaloacetate | intracellular | 4.1.1.32, 4.1.1.49 | ECED1_4063 or ECED1_4661 | -
(S)-Lactate:NAD+ oxidoreductase | H(+) + NADH(2-) + pyruvate ⇌ (S)-lactate + NAD(+) | intracellular | 1.1.1.27 | ECED1_4291 or MetaCyc_GJCU_3936_MONOMER | -
Acetaldehyde:NAD+ oxidoreductase | H2O + acetaldehyde + NAD(+) ⇌ 2 H(+) + NADH(2-) + acetate | intracellular | 1.17.1.4, 1.2.1.18, 1.2.1.19, 1.2.1.21, 1.2.1.22, 1.2.1.24, 1.2.1.28, 1.2.1.3, 1.2.1.31, 1.2.1.32, 1.2.1.36, 1.2.1.39, 1.2.1.41, 1.2.1.46, 1.2.1.47, 1.2.1.48, 1.2.1.5, 1.2.1.69, 1.2.1.8, 1.5.1.12 | MetaCyc_GJCU_3502_MONOMER | -
Acetate:CoA ligase (AMP-forming) | diphosphate(3-) + AMP + acetyl-CoA(4-) ⇌ CoA + acetate + ATP | intracellular | 6.2.1.1 | ECED1_4797 or MetaCyc_GJCU_4844_MONOMER | -
Acetate:CoA ligase (ADP-forming) | CoA + acetate + ATP ⇌ acetyl-CoA(4-) + ADP + phosphate | intracellular | 6.2.1.13 | ECED1_4797 or MetaCyc_GJCU_3053_MONOMER | -
Acetaldehyde:NADP+ oxidoreductase | H2O + NADP(+) + acetaldehyde ⇌ 2 H(+) + acetate + NADPH | intracellular | 1.2.1.3, 1.2.1.4, 1.2.1.5 | MetaCyc_GJCU_3502_MONOMER | -
ATP:D-fructose-6-phosphate 1-phosphotransferase | H(+) + D-fructofuranose 1,6-bisphosphate(4-) + ADP ⇌ ATP + beta-D-fructofuranose 6-phosphate(2-) | intracellular | 2.7.1.11 | ECED1_1926 or ECED1_4618 or ECED1_4627 or ECED1_5087 or MetaCyc_GJCU_1950_MONOMER or MetaCyc_GJCU_4662_MONOMER | -
D-Fructose-1,6-bisphosphate 1-phosphohydrolase | H2O + D-fructofuranose 1,6-bisphosphate(4-) ⇌ beta-D-fructofuranose 6-phosphate(2-) + phosphate | intracellular | 3.1.3.11 | ECED1_4627 or ECED1_5087 or ECED1_1926 or ECED1_4618 or MetaCyc_GJCU_4671_MONOMER or MetaCyc_GJCU_5132_MONOMER | -
alpha-D-Glucose 6-phosphate ketol-isomerase | beta-D-fructofuranose 6-phosphate(2-) ⇌ alpha-D-glucose 6-phosphate(2-) | intracellular | 5.3.1.9 | ECED1_4740 or MetaCyc_GJCU_4788_MONOMER | -
Protein-N(pai)-phosphohistidine:sugar N(pai)-phosphotransferase | 2 H(+) + alpha-D-glucose 6-phosphate(2-) + Protein histidine ⇌ D-glucopyranose + Protein N(pi)-phospho-L-histidine | intracellular | 2.7.1.69 | ECED1_1244 or ECED1_1821 or ECED1_2861 or ECED1_3271 or ECED1_5002 | -
Protein-N(pai)-phosphohistidine:sugar N(pai)-phosphotransferase | 2 H(+) + arbutin 6-phosphate + Protein histidine ⇌ hydroquinone O-beta-D-glucopyranoside + Protein N(pi)-phospho-L-histidine | intracellular | 2.7.1.69 | ECED1_2861 | -
Protein-N(pai)-phosphohistidine:sugar N(pai)-phosphotransferase | 2 H(+) + salicin-6-phosphate + Protein histidine ⇌ salicin + Protein N(pi)-phospho-L-histidine | intracellular | 2.7.1.69 | ECED1_2861 | -
alpha-D-Glucose 1-phosphate 1,6-phosphomutase | alpha-D-glucose 6-phosphate(2-) ⇌ alpha-D-glucose 1-phosphate(2-) | intracellular | 5.4.2.10, 5.4.2.2, 5.4.2.5, 5.4.2.6, 5.4.2.8 | ECED1_0670 or MetaCyc_GJCU_679_MONOMER | -
alpha-D-Glucose 6-phosphate ketol-isomerase | alpha-D-glucose 6-phosphate(2-) ⇌ beta-D-glucose 6-phosphate(2-) | intracellular | 5.1.3.15, 5.3.1.9 | ECED1_4740 or ECED1_1985 | -
D-glucose-6-phosphate aldose-ketose-isomerase | beta-D-fructofuranose 6-phosphate(2-) ⇌ beta-D-glucose 6-phosphate(2-) | intracellular | 5.3.1.9 | ECED1_4740 or MetaCyc_GJCU_4788_MONOMER | -
ATP:beta-D-glucose 6-phosphotransferase | H(+) + beta-D-glucose 6-phosphate(2-) + ADP ⇌ beta-D-glucose + ATP | intracellular | 2.7.1.1, 2.7.1.2 | ECED1_2835 or MetaCyc_GJCU_2868_MONOMER | -
D-glucose 1-epimerase | beta-D-glucose ⇌ alpha-D-glucose | intracellular | 5.1.3.3 | ECED1_0717 or MetaCyc_GJCU_4626_MONOMER or MetaCyc_GJCU_733_MONOMER | -
ATP:alpha-D-glucose 6-phosphotransferase | H(+) + alpha-D-glucose 6-phosphate(2-) + ADP ⇌ ATP + alpha-D-glucose | intracellular | 2.7.1.1, 2.7.1.2 | ECED1_2835 | -
alpha-D-Glucose 6-phosphate phosphohydrolase | H2O + alpha-D-glucose 6-phosphate(2-) ⇌ phosphate + alpha-D-glucose | intracellular | 3.1.3.9 | ECED1_2835 | -
Polyphosphate:D-glucose 6-phosphotransferase | an oligophosphate + alpha-D-glucose ⇌ an oligophosphate + alpha-D-glucose 6-phosphate(2-) | intracellular | 2.7.1.63 | ECED1_2835 | -
Polyphosphate:D-glucose 6-phosphotransferase | beta-D-glucose + an oligophosphate ⇌ an oligophosphate + beta-D-glucose 6-phosphate(2-) | intracellular | 2.7.1.63 | ECED1_2835 | -
Arbutin 6-phosphate glucohydrolase | H2O + arbutin 6-phosphate ⇌ hydroquinone + beta-D-glucose 6-phosphate(2-) | intracellular | 3.2.1.86 | ECED1_1661 or ECED1_1936 or ECED1_3360 or ECED1_4411 or MetaCyc_GJCU_1688_MONOMER or MetaCyc_GJCU_1960_MONOMER or MetaCyc_GJCU_3403_MONOMER or MetaCyc_GJCU_4453_MONOMER | -
Salicin 6-phosphate glucohydrolase | H2O + salicin-6-phosphate ⇌ salicyl alcohol + beta-D-glucose 6-phosphate(2-) | intracellular | 3.2.1.86 | ECED1_1661 or ECED1_1936 or ECED1_3360 or ECED1_4411 or MetaCyc_GJCU_1688_MONOMER or MetaCyc_GJCU_1960_MONOMER or MetaCyc_GJCU_3403_MONOMER or MetaCyc_GJCU_4453_MONOMER | -
ADP:D-glucose 6-phosphotransferase | H(+) + AMP + beta-D-glucose 6-phosphate(2-) ⇌ beta-D-glucose + ADP | intracellular | 2.7.1.147 | ECED1_2835 | -
ADP:D-glucose 6-phosphotransferase | H(+) + AMP + alpha-D-glucose 6-phosphate(2-) ⇌ ADP + alpha-D-glucose | intracellular | 2.7.1.147 | ECED1_2835 | -
ADP:D-fructose-6-phosphate 1-phosphotransferase | H(+) + AMP + D-fructofuranose 1,6-bisphosphate(4-) ⇌ ADP + beta-D-fructofuranose 6-phosphate(2-) | intracellular | 2.7.1.146 | ECED1_1926 or ECED1_4618 or ECED1_4627 or ECED1_5087 | -
ATP:3-phospho-D-glycerate 1-phosphotransferase | 3-phosphonato-D-glyceroyl phosphate(4-) + ADP ⇌ 3-phospho-D-glycerate + ATP | intracellular | 2.7.2.3 | ECED1_3381 or MetaCyc_GJCU_3426_MONOMER | -

Genes: ECED1_3380, ECED1_4343, ECED1_4344, MetaCyc_GJCU_2001_MONOMER, MetaCyc_GJCU_2743_MONOMER, MetaCyc_GJCU_3231_MONOMER, MetaCyc_GJCU_4628_MONOMER, MetaCyc_GJCU_3425_MONOMER, ECED1_0384, ECED1_1392, ECED1_1631, ECED1_4275, ECED1_2886, MetaCyc_GJCU_386_MONOMER, MetaCyc_GJCU_1658_MONOMER, MetaCyc_GJCU_3493_MONOMER, MetaCyc_GJCU_4319_MONOMER, ECED1_0118, ECED1_0079, ECED1_0080, ECED1_4366, ECED1_4367, ECED1_4454, ECED1_4455, ECED1_0119, ECED1_0120, ECED1_4772, MetaCyc_GJCU_854_MONOMER, MetaCyc_GJCU_123_MONOMER, ECED1_1875, ECED1_2059, ECED1_2949, ECED1_1904, MetaCyc_GJCU_1896_MONOMER, MetaCyc_GJCU_2085_MONOMER, ECED1_3232, MetaCyc_GJCU_1771_MONOMER, MetaCyc_GJCU_2745_MONOMER, MetaCyc_GJCU_4709_MONOMER, MetaCyc_GJCU_3270_MONOMER, ECED1_0716, ECED1_4298, ECED1_5268, MetaCyc_GJCU_5318_MONOMER, MetaCyc_GJCU_732_MONOMER, MetaCyc_GJCU_4342_MONOMER, ECED1_1574, ECED1_1984, MetaCyc_GJCU_1601_MONOMER, MetaCyc_GJCU_2007_MONOMER, ECED1_4621, MetaCyc_GJCU_4665_MONOMER, ECED1_1926, ECED1_4618, ECED1_4627, ECED1_5087, MetaCyc_GJCU_1950_MONOMER, MetaCyc_GJCU_4662_MONOMER, MetaCyc_GJCU_4671_MONOMER, MetaCyc_GJCU_5132_MONOMER, ECED1_1244, ECED1_1821, ECED1_2861, ECED1_3271, ECED1_5002, ECED1_4740, MetaCyc_GJCU_4788_MONOMER, ECED1_0670, MetaCyc_GJCU_679_MONOMER, ECED1_2835, MetaCyc_GJCU_2868_MONOMER, ECED1_1985, ECED1_0717, MetaCyc_GJCU_4626_MONOMER, MetaCyc_GJCU_733_MONOMER, ECED1_0695, ECED1_0696, ECED1_4771, ECED1_3381, MetaCyc_GJCU_3426_MONOMER, ECED1_1661, ECED1_1936, ECED1_3360, ECED1_4411, MetaCyc_GJCU_1688_MONOMER, MetaCyc_GJCU_1960_MONOMER, MetaCyc_GJCU_3403_MONOMER, MetaCyc_GJCU_4453_MONOMER, ECED1_4063, ECED1_4661, MetaCyc_GJCU_4108_MONOMER, ECED1_4797, MetaCyc_GJCU_4844_MONOMER, ECED1_4291, MetaCyc_GJCU_3936_MONOMER, ECED1_0787, ECED1_0930, ECED1_3461, ECED1_3779, ECED1_4656, ECED1_1561, MetaCyc_GJCU_3053_MONOMER, MetaCyc_GJCU_3502_MONOMER

Subsystem: Glycolysis / Gluconeogenesis